# Two-component system - Tardiphaga sp. vice278
KEGG pathway tarc02020
Organism: Tardiphaga sp. vice278 (Prokaryotes > Bacteria > Alphaproteobacteria > Tardiphaga)
Genes are placed on KEGG's reference pathway by orthology. The organism may not use every step.
Only part of this genome's gene assignments is listed here.
Class: Environmental Information Processing > Signal transduction

Two-component signal transduction systems enable bacteria to sense, respond, and adapt to changes in their environment or in their intracellular state. Each two-component system consists of a sensor protein-histidine kinase (HK) and a response regulator (RR). In the prototypical two-component pathway, the sensor HK phosphorylates its own conserved His residue in response to a signal(s) in the environment. Subsequently, the phosphoryl group of HK is transferred onto a specific Asp residue on the RR. The activated RR can then effect changes in cellular physiology, often by regulating gene expression. Two-component pathways thus often enable cells to sense and respond to stimuli by inducing changes in transcription.

Genes
- ccoO (FNL53_03285): cytochrome c oxidase cbb3-type subunit II [K00405]
- FNL53_27170: cytochrome ubiquinol oxidase subunit I [K00425; EC 7.1.1.7]
- rpoN (FNL53_01150): RNA polymerase sigma-54 factor [K03092]
- ntrC (FNL53_15980): two-component system, NtrC family, nitrogen regulation response regulator GlnG [K07712]
- FNL53_06865: GAF domain-containing protein [K11354; EC 2.7.13.3]
